One subsystem of KBase model GCF_000013125.1, a genome-scale metabolic model of Anaplasma phagocytophilum str. HZ: 10 reactions.
The model file names no subsystems; reactions are grouped by the subsystem or pathway that their identifiers have in BiGG, VMH, KEGG or MetaCyc, so a group may be only a fragment of its pathway.

1. LPS heptose kinase I (LPS core synthesis)
   ATP + heptosyl-heptosyl-kdo2-lipidA -> ADP + 4 H+ + phospho-heptosyl-heptosyl-kdo2-lipidA  (cytosol)

2. heptosyltransferase III (LPS core synthesis)
   ADP-L-glycero-D-manno-heptose + phospho-heptosyl-heptosyl-kdo2-lipidA -> ADP + heptosyl-phospho-heptosyl-heptosyl-kdo2-lipidA  (cytosol)

3. LPS heptose kinase II (LPS core synthesis)
   ATP + heptosyl-phospho-heptosyl-heptosyl-kdo2-lipidA -> ADP + H+ + phospho-heptosyl-phospho-heptosyl-heptosyl-kdo2-lipidA  (cytosol)

4. 3-deoxy-D-manno-octulosonic acid transferase III (LPS core biosynthesis)
   CMP-KDO + phospho-heptosyl-phospho-heptosyl-heptosyl-kdo2-lipidA -> CMP + H+ + kdo-phospho-heptosyl-phospho-heptosyl-heptosyl-kdo2-lipidA  (cytosol)

5. rhamnosyltransferase I (LPS core biosynthesis)
   4 H+ + dTDP-rhamnose + kdo-phospho-heptosyl-phospho-heptosyl-heptosyl-kdo2-lipidA -> dTDP + inner core oligosaccharide lipid A  (cytosol)

6. glucosyltransferase I (LPS core synthesis)
   UDP-glucose + inner core oligosaccharide lipid A -> UDP + 4 H+ + glucosyl-inner core oligosaccharide lipid A  (cytosol)

7. galactosyltransferase I (LPS core synthesis)
   UDP-glucose + glucosyl-inner core oligosaccharide lipid A -> UDP + galactosyl-glucosyl-inner core oligosaccharide lipid A  (cytosol)

8. glucosyltransferase II (LPS core synthesis)
   UDP-glucose + galactosyl-glucosyl-inner core oligosaccharide lipid A -> UDP + glucosyl-galactosyl-glucosyl-inner core oligosaccharide lipid A  (cytosol)

9. glucosyltransferase III (LPS core synthesis)
   UDP-glucose + glucosyl-galactosyl-glucosyl-inner core oligosaccharide lipid A -> UDP + glucosyl-glucosyl-galactosyl-glucosyl-inner core oligosaccharide lipid A  (cytosol)

10. heptosyltransferase IV (LPS core synthesis)
   ADP-L-glycero-D-manno-heptose + glucosyl-glucosyl-galactosyl-glucosyl-inner core oligosaccharide lipid A -> ADP + core oligosaccharide lipid A  (cytosol)

Subsystem: Lipopolysaccharide Biosynthesis / Recycling